Organism: Saccharomyces cerevisiae
Category: Metabolite Pathway / Metabolic

Description
The biosynthesis of cardiolipin (CL) begins in the endoplasmic reticulum. Glycerone phosphate interacts with an NADPH resulting in the release of NADP and glycerol 3-phosphate. Glycerol 3-phosphate reacts with glycerol-3-phosphate O-acyltransferase resulting in the release of 1-acyl-sn-glycerol 3-phosphate (lysophosphatidic acid or LysoPA). The resulting compound reacts with an acyl-CoA via lysophosphatidate acyltransferase, resulting in the release of a phosphatidic acid (PA or 1,2-diacyl-sn-glycerol 3-phosphate). Phosphatidic acid is transported to the mitochondrial outer membrane. Once in, it gets transported into the mitochondrial inner membrane. The phosphatidic acid reacts with cytidine triphosphate through a phosphatidate cytidyltransferase resulting in the release of a CDP-diacylglycerol (CDP-DG). The resulting compound reacts with a glycerol 3-phosphate through a CDP-diacylglycerol-glycerol-3-phosphate 3-phosphatidyltransferase resulting in the release of cytidine monophosphate and phosphatidylglycerophosphate (PGP). PGP reacts with phosphatidylglycerophosphatase GEP4 resulting in the release of phosphatidylglycerol (PG). PG reacts with a CDP-DG through a cardiolipin synthase resulting in the release of CL and cytidine monophosphate. Cardiolipin remodelling begins with the removal of an acyl chain to form 1-monolysocardiolipin (1-MLCL) via the lipase Cld1p. This is followed by the enzyme Taz1p transferring an acyl chain from a phospholipid (e.g. phosphatidylcholine) to reform cardiolipin.

Proteins
Glycerol-3-phosphate O-acyltransferase 2 (GPT2, P36148); Glycerol-3-phosphate O-acyltransferase 1 (SCT1, P32784); acyl-CoA:lyso-phospholipid acyltransferase (ALE1, Q08548); Probable 1-acyl-sn-glycerol-3-phosphate acyltransferase (SLC1, P33333); Lipase 4 (TGL4, P36165); Lysophosphatidic acid:oleoyl-CoA acyltransferase 1 (LOA1, Q06508); Lipase 5 (TGL5, Q12043); CDP-diacylglycerol--glycerol-3-phosphate 3-phosphatidyltransferase (PGS1, P25578); Phosphatidate cytidylyltransferase, mitochondrial (TAM41, P53230); Phosphatidylglycerophosphatase GEP4, mitochondrial (GEP4, P38812); Protein UPS1, mitochondrial (UPS1, Q05776); Mitochondrial distribution and morphology protein 34 (MDM34, P53083); Phosphatidate cytidylyltransferase (CDS1, P38221); Mitochondrial distribution and morphology protein 35 (MDM35, O60200); Maintenance of mitochondrial morphology protein 1 (MMM1, P41800); Mitochondrial distribution and morphology protein 10 (MDM10, P18409); Mitochondrial distribution and morphology protein 12 (MDM12, Q92328); Cardiolipin synthase (CMP-forming) (CRD1, Q07560); lipase Cldp1 (CENPK1137D_3078, N1P9W4); transacylase Taz1p (CENPK1137D_1833, N1NWI7)

Metabolites
(2E)-Hexadecenoyl-CoA; 1-MLCL(0:0/16:0/16:0/16:0); 1-palmitoylglycerol 3-phosphate; 2-MLCL(16:0/16:0/16:0/0:0); CDP-DG(10:0/14:1(11Z)); CDP-DG(18:1(9Z)/28:1(9Z)); CL(10:0/14:1(11Z)/18:1(9Z)/28:1(9Z)); Coenzyme A; Cytidine monophosphate; Cytidine triphosphate; Glycerol 3-phosphate; Glycerone phosphate; Hydrogen Ion; NADP; NADPH; PA(10:0/14:1(11Z)); PG(16:0/16:0); PGP(16:0/16:0); Palmityl-CoA; Phosphate; Pyrophosphate; Water

Reactions
1. Hydrogen Ion + Glycerone phosphate + NADPH => NADP + Glycerol 3-phosphate
2. (2E)-Hexadecenoyl-CoA + Glycerol 3-phosphate => Coenzyme A + 1-palmitoylglycerol 3-phosphate; catalyst: Glycerol-3-phosphate O-acyltransferase (GPT2, SCT1)
3. Palmityl-CoA + 1-palmitoylglycerol 3-phosphate => Coenzyme A + PA(10:0/14:1(11Z)); catalyst: oleoyl-CoA: lysophosphatidate acyltransferase (LOA1, ALE1, TGL4, SLC1, TGL5)
4. Transport: PA(10:0/14:1(11Z)) [Endoplasmic Reticulum] => PA(10:0/14:1(11Z)) [Mitochondrial Outer Membrane]; transporter: ERMES COMPLEX (MMM1, MDM12, MDM10, MDM34)
5. Transport: PA(10:0/14:1(11Z)) [Mitochondrial Outer Membrane] => PA(10:0/14:1(11Z)) [Inner Membrane]; transporter: Ups1/Mdm35p heterodimer (UPS1, MDM35)
6. Cytidine triphosphate + Hydrogen Ion + PA(10:0/14:1(11Z)) => CDP-DG(10:0/14:1(11Z)) + Pyrophosphate; catalyst: Phosphatidate cytidylyltransferase (CDS1, TAM41); EC 2.7.7.41
7. CDP-DG(10:0/14:1(11Z)) + Glycerol 3-phosphate => Cytidine monophosphate + PGP(16:0/16:0) + Hydrogen Ion; catalyst: CDP-diacylglycerol--glycerol-3-phosphate 3-phosphatidyltransferase (PGS1); EC 2.7.8.5
8. Water + PGP(16:0/16:0) => PG(16:0/16:0) + Phosphate; catalyst: Phosphatidylglycerophosphatase GEP4, mitochondrial (GEP4); EC 3.1.3.27
9. PG(16:0/16:0) + CDP-DG(18:1(9Z)/28:1(9Z)) => Cytidine monophosphate + Hydrogen Ion + CL(10:0/14:1(11Z)/18:1(9Z)/28:1(9Z)); catalyst: Cardiolipin synthase (CMP-forming) (CRD1); EC 2.7.8.41
10. CL(10:0/14:1(11Z)/18:1(9Z)/28:1(9Z)) => CL(10:0/14:1(11Z)/18:1(9Z)/28:1(9Z)) (the change is not specified)
11. CL(10:0/14:1(11Z)/18:1(9Z)/28:1(9Z)) => 1-MLCL(0:0/16:0/16:0/16:0); catalyst: lipase Cldp1 (CENPK1137D_3078)
12. 1-MLCL(0:0/16:0/16:0/16:0) => 2-MLCL(16:0/16:0/16:0/0:0)
13. 2-MLCL(16:0/16:0/16:0/0:0) => 2-MLCL(16:0/16:0/16:0/0:0) (the change is not specified)
14. 2-MLCL(16:0/16:0/16:0/0:0) => CL(10:0/14:1(11Z)/18:1(9Z)/28:1(9Z)); catalyst: transacylase Taz1p (CENPK1137D_1833)

References
PMID 8196651, PMID 7961476, PMID 15210723, PMID 7476212, PMID 8789261, PMID 9169874, PMID 11544256, PMID 8196765, PMID 24374639, PMID 7608137, PMID 1332308, PMID 8972579, PMID 8203164

Pathway: Cardiolipin Biosynthesis CL(10:0/14:1(11Z)/18:1(9Z)/28:1(9Z)) (SMP0003627, PW004425)